Threonine and Lysine Metabolism in Corynebacterium glutamicum ATCC 13032
Subsystem of iCW773R (tibbdc/ECMpy), a genome-scale metabolic model of Corynebacterium glutamicum ATCC 13032. It holds 11 reactions and 11 genes.
The model file names no subsystems; reactions are grouped by the subsystem or pathway that their identifiers have in BiGG, VMH, KEGG or MetaCyc, so a group may be only a fragment of its pathway.

- L-Aspartate + ATP => 4-Phospho-L-aspartate + ADP in the cytosol. aspartokinase (ASPK) (EC 2.7.2.4), encoded by CGL_RS01330.
- L-Homoserine + NADP+ => L-Aspartate 4-semialdehyde + H+ + NADPH in the cytosol. homoserine dehydrogenase (NADPH) (HSDy) (EC 1.1.1.3), encoded by CGL_RS05895.
- L-Aspartate 4-semialdehyde + NADP+ + Phosphate => 4-Phospho-L-aspartate + H+ + NADPH in the cytosol. aspartate-semialdehyde dehydrogenase (ASAD) (EC 1.2.1.11), encoded by CGL_RS01335.
- L-Aspartate 4-semialdehyde + Pyruvate => 2,3-Dihydrodipicolinate + 2 H2O + H+ in the cytosol. dihydrodipicolinate synthase (DHDPS) (EC 4.3.3.7), encoded by dapA.
- 2,3-Dihydrodipicolinate + H+ + NADPH => NADP+ + 2,3,4,5-Tetrahydrodipicolinate in the cytosol. dihydrodipicolinate reductase (NADPH) (DHDPRy) (EC 1.3.1.26), encoded by dapB.
- 2 H+ + NADPH + Ammonium + 2,3,4,5-Tetrahydrodipicolinate => meso-2,6-Diaminoheptanedioate + NADP+ in the cytosol. diaminopimelate dehydrogenase (DAPDH) (EC 1.4.1.16), encoded by CGL_RS13060.
- ATP + L-Homoserine => ADP + H+ + O-Phospho-L-homoserine in the cytosol. homoserine kinase (HSK) (EC 2.7.1.39), encoded by CGL_RS05895 and thrB.
- H2O + O-Phospho-L-homoserine => Phosphate + L-Threonine in the cytosol. threonine synthase (THRS) (EC 4.2.3.1), encoded by thrC.
- H2O + N-Succinyl-LL-2,6-diaminoheptanedioate => LL-2,6-Diaminoheptanedioate + Succinate in the cytosol. succinyl-diaminopimelate desuccinylase (SDPDS) (EC 3.5.1.18), encoded by dapE.
- LL-2,6-Diaminoheptanedioate => meso-2,6-Diaminoheptanedioate in the cytosol. diaminopimelate epimerase (DAPE) (EC 5.1.1.7), encoded by dapF.
- 2-Oxoglutarate + N-Succinyl-LL-2,6-diaminoheptanedioate => L-Glutamate + N-Succinyl-2-L-amino-6-oxoheptanedioate in the cytosol. succinyldiaminopimelate transaminase (SDPTA) (EC 2.6.1.17), encoded by Cgl0814.